Path2Models BMID000000140631: Glyoxylate and dicarboxylate metabolism
Organism: Blattabacterium sp. subsp. Periplaneta americana (strain BPLAN)
3 reactions and 3 genes.
The model assigns no subsystems; reactions are grouped by the KEGG pathway of their KEGG reaction, so a group may be only a fragment of its pathway. Arrows are two-way because the pipeline did not curate directions.

- H(+) + NADH(2-) + oxaloacetate <=> NAD(+) + (S)-malate in the intracellular. (S)-malate:NAD+ oxidoreductase (EC 1.1.1.299, 1.1.1.37, 1.1.1.38), encoded by BPLAN_024. KEGG R00342.
- glycine + (6S)-5,6,7,8-tetrahydrofolate + NAD(+) <=> NADH(2-) + CO(2) + NH4(+) + (6R)-5,10-methylenetetrahydrofolate in the intracellular. glycine synthase (EC 1.4.4.2, 1.8.1.4, 2.1.2.10), encoded by BPLAN_223 or BPLAN_447. KEGG R01221.
- (6R)-5,10-methylenetetrahydrofolate + H2O + glycine <=> L-serine + (6S)-5,6,7,8-tetrahydrofolate in the intracellular. 5,10-Methylenetetrahydrofolate:glycine hydroxymethyltransferase (EC 2.1.2.1), encoded by BPLAN_447. KEGG R00945.

Genes: BPLAN_024, BPLAN_223, BPLAN_447